molybdenum cofactor biosynthesis in Enterocloster bolteae
Subsystem of 208479.0 (lanl/friendlyNets), a genome-scale metabolic model of Enterocloster bolteae. It holds 5 reactions and 6 genes.
The model file names no subsystems; reactions are grouped by the subsystem or pathway that their identifiers have in BiGG, VMH, KEGG or MetaCyc, so a group may be only a fragment of its pathway.

- Molybdate [extracellular space] + H2O [cytosol] + ATP [cytosol] => Molybdate [cytosol] + ADP [cytosol] + Phosphate [cytosol] + H+ [cytosol]. ATP phosphohydrolase (molybdate-importing) (EC 3.6.3.29, 3.A.1.8.-), encoded by UOX69528.1.
- 5'-O-{[({[(5aR,8R,9aR)-2-amino-4-oxo-6-sulfanyl-7-sulfido-3,5,5a,8,9a,10-hexahydro-4H-pyrano[3,2-g]pteridin-8-yl]methoxy}phosphinato)oxy]phosphinato}adenosine + H+ + Molybdate => Mo-molybdopterin + H2O + AMP in the cytosol. adenylyl-molybdopterin:molybdate molybdate transferase (AMP-forming) (EC 2.10.1.1), encoded by UOX67477.1 or UOX70990.1.
- A(H2) + S-Adenosyl-L-methionine + GTP <=> 5'-Deoxyadenosine + an oxidized electron carrier + (8S)-3',8-cyclo-7,8-dihydroguanosine 5'-triphosphate + L-Methionine + H+ in the cytosol. rxn45425_c0 (EC 4.1.99.22), encoded by UOX70992.1.
- H2O + (8S)-3',8-cyclo-7,8-dihydroguanosine 5'-triphosphate <=> 8-amino-2,12,12-trihydroxy-4,4a,5a,6,9,10,11,11a,12,12a-decahydro-[1,3,2]dioxaphosphinino[4',5':5,6]pyrano[3,2-g]pteridine 2-oxide + PPi in the cytosol. rxn45996_c0 (EC 4.6.1.17), encoded by UOX70991.1.
- Molybdopterin + ATP <=> PPi + 5'-O-{[({[(5aR,8R,9aR)-2-amino-4-oxo-6-sulfanyl-7-sulfido-3,5,5a,8,9a,10-hexahydro-4H-pyrano[3,2-g]pteridin-8-yl]methoxy}phosphinato)oxy]phosphinato}adenosine in the cytosol. ATP:molybdopterin adenylyltransferase (EC 2.7.7.75), encoded by UOX70993.1.

Genes: UOX69528.1, UOX70992.1, UOX70991.1, UOX67477.1, UOX70990.1, UOX70993.1